Galactose metabolism in Clostridioides difficile R20291
Subsystem of 645463.57 (emmamglass/PATHGENN), a genome-scale metabolic model of Clostridioides difficile R20291. It holds 13 reactions and 40 genes.
The model file names no subsystems; reactions are grouped by the subsystem or pathway that their identifiers have in BiGG, VMH, KEGG or MetaCyc, so a group may be only a fragment of its pathway.
Identifiers like sri:SELR_04240 are KEGG genes, often of other species, which seem to stand in for this genome's matching genes.

1. Protein-N(pai)-phosphohistidine:sugar N(pai)-phosphotransferase, EC 2.7.1.69
   beta-Lactose + Protein N-pros-phosphohistidine ⇌ Lactose-6-phosphate + Protein histidine  (cytosol)
   Genes: sri:SELR_04240 or str:Sterm_3457 or stb:SGPB_0908 or str:Sterm_3458 or sll:SLITO_v1c06890 or sscu:CEP64_06360 or lalw:BTM29_10595 or ssch:LH95_06740 or erm:EYR00_14535 or roc:HF520_11835 or cia:BEN51_10670 or csb:CLSA_c41100 or lfm:LF20184_07460 or san:gbs1330 or cbv:U729_2187

2. Protein-N(pai)-phosphohistidine:sugar N(pai)-phosphotransferase, EC 2.7.1.69
   Dulcose + Protein N-pros-phosphohistidine ⇌ Galactitol 1-phosphate + Protein histidine  (cytosol)
   Genes: toc:Toce_1446 or cdc:CD196_2135 or cdf:CD630_23260 or cdf:CD630_00410 or cdc:CD196_0964 or cdf:CD630_22820 or cdc:CD196_2136 or cdc:CD196_0043 or cdc:CD196_2170 or cdc:CD196_2168 or cdf:CD630_00430

3. Protein-N(pai)-phosphohistidine:N-Acetyl-D-galactosamine N(pai)-phosphotransferase, EC 2.7.1.69
   N-Acetyl-beta-D-galactosamine + Protein N-pros-phosphohistidine ⇌ N-Acetyl-D-galactosamine 6-phosphate + Protein histidine  (cytosol)
   Genes: stea:C0679_02715 or arf:AR1Y2_0555

4. Sucrose Alpha-Glucohydrolase, EC 3.2.1.10, 3.2.1.20, 3.2.1.26
   H2O + Sucrose ⇌ D-Fructose + ALPHA-D-GLUCOSE  (cytosol)
   Genes: bif:N288_07385 or cdc:CD196_0424 or cdc:CD196_1725

5. Stachyose Fructohydrolase, EC 3.2.1.26
   Stachyose + H2O ⇌ Manninotriose + D-Fructose  (cytosol)
   Genes: cdc:CD196_1725

6. Raffinose Fructohydrolase, EC 3.2.1.26
   Melitose + H2O ⇌ Melibiose + D-Fructose  (cytosol)
   Genes: cdc:CD196_1725

7. ATP:D-tagatose-6-phosphate 1-phosphotransferase, EC 2.7.1.11, 2.7.1.144, 2.7.1.56
   D-Tagatose 6-phosphate + ATP ⇌ ADP + H+ + D-Tagatose 1,6-biphosphate  (cytosol)
   Genes: cdf:CD630_31100 or pdc:CDIF630_03359 or cdf:CD630_33950 or cdc:CD196_3227

8. D-Tagatose 1,6-Bisphosphate D-Glyceraldehyde-3-Phosphate-Lyase (Glycerone-Phosphate-Forming), EC 4.1.2.40
   D-Tagatose 1,6-biphosphate ⇌ Glycerone-phosphate + Glyceraldehyde3-phosphate  (cytosol)
   Genes: cdc:CD196_2866 or lgo:JCM16774_0618 or cdc:CD196_3224

9. CTP:D-Tagatose 6-phosphate 1-phosphotransferase, EC 2.7.1.11
   CTP + D-Tagatose 6-phosphate ⇌ H+ + CDP + D-Tagatose 1,6-biphosphate  (cytosol)
   Genes: pdc:CDIF630_03359 or cdf:CD630_33950

10. ITP:D-Tagatose 6-phosphate 1-phosphotransferase, EC 2.7.1.11
   ITP + D-Tagatose 6-phosphate ⇌ H+ + IDP + D-Tagatose 1,6-biphosphate  (cytosol)
   Genes: pdc:CDIF630_03359 or cdf:CD630_33950

11. UTP:D-Tagatose 6-phosphate 1-phosphotransferase, EC 2.7.1.11
   UTP + D-Tagatose 6-phosphate ⇌ UDP + H+ + D-Tagatose 1,6-biphosphate  (cytosol)
   Genes: pdc:CDIF630_03359 or cdf:CD630_33950

12. UDPglucose:alpha-D-galactose-1-phosphate uridylyltransferase, EC 2.7.7.12
   D-Galactose 1-phosphate + UDP-glucose ⇌ UDP-galactose + Glucose-1-phosphate  (cytosol)
   Genes: cdc:CD196_1203

13. 4-epimerase, EC 5.1.3.2
   UDP-glucose ⇌ UDP-galactose  (cytosol)
   Genes: cdc:CD196_2555